GCA_000024945.1 (dienerlab/2026_strain_course): TCA cycle V (2-oxoglutarate synthase)
Organism: an organism or community that the file does not name
9 reactions and 5 genes.

1. (S)-malate hydro-lyase (fumarate-forming) (rxn00799_c0), EC 4.2.1.2
   L-Malate <-> H2O + Fumarate  (cytosol)
   Genes: CP001820_1_1506 or CP001820_1_1659
   KEGG R01082; MetaNetX MNXR99705

2. fumarate reductase (rxn08527_c0), EC 1.3.5.1
   Fumarate + Menaquinol 8 -> Succinate + Menaquinone 8  (cytosol)
   Genes: CP001820_1_1707

3. fumarate reductase complex (i.e. FRD, involved in anaerobic respiration, repressed in aerobic respiration) (rxn09272_c0), EC 1.3.5.1
   Succinate + Ubiquinone-8 -> Fumarate + Ubiquinol-8  (cytosol)
   Genes: CP001820_1_1707

4. fumarate reductase (rxn08528_c0), EC 1.3.5.1
   Fumarate + 2-Demethylmenaquinol 8 -> Succinate + 2-Demethylmenaquinone 8  (cytosol)
   Genes: CP001820_1_1707

5. Succinic dehydrogenase (rxn09417_c0), EC 1.3.5.1
   Succinate + Ubiquinone-6 -> Fumarate + Ubiquinol-6  (cytosol)
   Genes: CP001820_1_1707

6. fumarate reductase (rxn10619_c0), EC 1.3.5.1
   Fumarate + Menaquinol6 -> Succinate + Menaquinone6  (cytosol)
   Genes: CP001820_1_1707

7. succinate dehydrogenase (menaquinol 7:0 proton) (rxn13706_c0), EC 1.3.5.1
   Fumarate [cytosol] + mql7 [extracellular space] <-> Succinate [cytosol] + Menaquinone 7 [extracellular space]
   Genes: CP001820_1_1707

8. succinate dehydrogenase (methylmenaquinol 7: 0proton) (rxn13707_c0), EC 1.3.5.1
   Fumarate [cytosol] + methymenaquinol 7 [extracellular space] -> Succinate [cytosol] + methylmenaquinone 7 [extracellular space]
   Genes: CP001820_1_1707

9. 2-oxoglutarate synthase (rxn31312_c0), EC 1.2.7.3
   H+ + CO2 + Succinyl-CoA + 2 Reducedferredoxin <-> 2-Oxoglutarate + CoA + 2 Oxidizedferredoxin  (cytosol)
   Genes: CP001820_1_1462 and CP001820_1_1463

Genes: CP001820_1_1506, CP001820_1_1659, CP001820_1_1707, CP001820_1_1462, CP001820_1_1463